One subsystem of Pseudomonas_fluorescens_Pf-5_SEED_model (yw595/SEED), a genome-scale metabolic model of Pseudomonas fluorescens: 3 reactions and 9 genes.
The model file names no subsystems; reactions are grouped by the subsystem or pathway that their identifiers have in BiGG, VMH, KEGG or MetaCyc, so a group may be only a fragment of its pathway.

1. Raffinose fructohydrolase, EC 3.2.1.26
   H2O + Melitose <=> D-Fructose + Melibiose  (cytosol)
   Genes: peg.3303

2. ATP:D-tagatose-6-phosphate 1-phosphotransferase, EC 2.7.1.144
   ATP + D-Tagatose 6-phosphate <=> ADP + D-Tagatose 1,6-biphosphate  (cytosol)
   Genes: peg.880

3. UDPglucose 4-epimerase, EC 5.1.3.2
   UDP-glucose <=> UDP-galactose  (cytosol)
   Genes: (peg.4410) or (peg.5518) or (peg.3031) or (peg.4690) or (peg.5604) or (peg.5601) or (peg.5648)

Subsystem: Galactose metabolism